585502.3 (emmamglass/ProbioticsAndWomensHealth): D-Alanine metabolism
Organism: Hallella bergensis DSM 17361
3 reactions and 4 genes.
The model file names no subsystems; reactions are grouped by the subsystem or pathway that their identifiers have in BiGG, VMH, KEGG or MetaCyc, so a group may be only a fragment of its pathway.
Identifiers like aps:CFPG_122 are KEGG genes, often of other species, which seem to stand in for this genome's matching genes.

- L-Alanine <-> D-Alanine in the cytosol. ALAR (EC 5.1.1.1), encoded by aps:CFPG_122.
- ATP + 2 D-Alanine -> ADP + Phosphate + Ala-Ala + H+ in the cytosol. ALAALAr (EC 6.3.2.4), encoded by pdt:Prede_0145 or hhy:Halhy_2387.
- (Ribitol phosphate)n + ATP + D-Alanine <-> O-D-Alanyl-poly(ribitol phosphate) + PPi + AMP + H+ in the cytosol. D-Alanine:poly(ribitol phosphate) ligase (AMP-forming) (EC 6.1.1.13), encoded by pro:HMPREF0669_01698.